A KEGG organism pathway
Organism: Erysipelothrix piscisicarius (Prokaryotes > Bacteria > other Bacillota > Erysipelothrix)
Derived from the reference map by orthology, which does not show that the pathway is active here.

[Reaction sequence 1]
(1) Pantothenate => D-4'-Phosphopantothenate. ATP + Pantothenate <=> ADP + D-4'-Phosphopantothenate (R03018, EC 2.7.1.33). Catalysed by type III pantothenate kinase: EEI45_00990, EEI45_08290.
(2) D-4'-Phosphopantothenate => (R)-4'-Phosphopantothenoyl-L-cysteine. CTP + D-4'-Phosphopantothenate + L-Cysteine <=> CMP + Diphosphate + (R)-4'-Phosphopantothenoyl-L-cysteine (R04231, EC 6.3.2.5). Catalysed by phosphopantothenate---cysteine ligase (CTP): EEI45_00980.
(3) (R)-4'-Phosphopantothenoyl-L-cysteine => Pantetheine 4'-phosphate. (R)-4'-Phosphopantothenoyl-L-cysteine <=> Pantetheine 4'-phosphate + CO2 (R03269, EC 4.1.1.36). Catalysed by phosphopantothenoylcysteine decarboxylase: EEI45_00985.
(4) Pantetheine 4'-phosphate => Dephospho-CoA. ATP + Pantetheine 4'-phosphate <=> Diphosphate + Dephospho-CoA (R03035, EC 2.7.7.3). Catalysed by pantetheine-phosphate adenylyltransferase: EEI45_04550.
(5) Dephospho-CoA => CoA. ATP + Dephospho-CoA <=> ADP + CoA (R00130, EC 2.7.1.24). Catalysed by dephospho-CoA kinase: EEI45_05100.

[Reaction sequence 2]
(1) Tetrahydrofolate => 5,10-Methylenetetrahydrofolate. 5,10-Methylenetetrahydrofolate + Glycine + H2O <=> Tetrahydrofolate + L-Serine (R00945, EC 2.1.2.1). Catalysed by glycine hydroxymethyltransferase: EEI45_02145.
(2) 5,10-Methylenetetrahydrofolate <=> 5,10-Methenyltetrahydrofolate. 5,10-Methylenetetrahydrofolate + NADP+ <=> 5,10-Methenyltetrahydrofolate + NADPH (R01220, EC 1.5.1.5). Catalysed by methylenetetrahydrofolate dehydrogenase (NADP+) / methenyltetrahydrofolate cyclohydrolase: EEI45_01950.
(3) 5,10-Methenyltetrahydrofolate <=> 10-Formyltetrahydrofolate. 5,10-Methenyltetrahydrofolate + H2O <=> 10-Formyltetrahydrofolate + H+ (R01655, EC 3.5.4.9). Catalysed by methylenetetrahydrofolate dehydrogenase (NADP+) / methenyltetrahydrofolate cyclohydrolase: EEI45_01950.
(4) 10-Formyltetrahydrofolate => Tetrahydrofolate. Tetrahydrofolate + Formate + ATP <=> ADP + Orthophosphate + 10-Formyltetrahydrofolate (R00943, EC 6.3.4.3). Catalysed by formate--tetrahydrofolate ligase: EEI45_03720.

[Reaction sequence 3 (genes listed for only part of it)]
(1) L-Aspartate => Iminoaspartate. L-Aspartate + NAD+ <=> Iminoaspartate + NADH + H+ (R07410, EC 1.4.1.21). Catalysed by aspartate dehydrogenase: EEI45_08145. Alternatively: L-Aspartate + NADP+ <=> Iminoaspartate + NADPH + H+ (R07407, EC 1.4.1.21). Catalysed by aspartate dehydrogenase: EEI45_08145.
(2) Iminoaspartate => Quinolinate. Reaction R04292. No gene is listed for this step.
(3) Quinolinate => Nicotinate D-ribonucleotide. Reaction R03348. No gene is listed for this step.
(4) Nicotinate D-ribonucleotide => Deamino-NAD+. ATP + Nicotinate D-ribonucleotide <=> Diphosphate + Deamino-NAD+ (R03005, EC 2.7.7.18). Catalysed by nicotinate-nucleotide adenylyltransferase: nadD (EEI45_05515).
(5) Deamino-NAD+ => NAD+. ATP + Deamino-NAD+ + L-Glutamine + H2O <=> AMP + Diphosphate + NAD+ + L-Glutamate (R00257, EC 6.3.5.1). Catalysed by NAD+ synthase (glutamine-hydrolysing): nadE (EEI45_01140).

[Reaction sequence 4 (genes listed for only part of it)]
(1) IMP => N6-(1,2-Dicarboxyethyl)-AMP. GTP + IMP + L-Aspartate <=> GDP + Orthophosphate + N6-(1,2-Dicarboxyethyl)-AMP (R01135, EC 6.3.4.4). Catalysed by adenylosuccinate synthase: EEI45_07810.
(2) N6-(1,2-Dicarboxyethyl)-AMP => AMP. N6-(1,2-Dicarboxyethyl)-AMP <=> Fumarate + AMP (R01083, EC 4.3.2.2). Catalysed by adenylosuccinate lyase: purB (EEI45_05500).
(3) AMP => ADP. ATP + AMP <=> 2 ADP (R00127, EC 2.7.4.3). Catalysed by adenylate kinase: EEI45_04330.
(4) ADP => ATP. Reaction R00331. No gene is listed for this step.

[Reaction sequence 5 (genes listed for only part of it)]
(1) UMP <=> UDP. ATP + UMP <=> ADP + UDP (R00158, EC 2.7.4.22). Catalysed by uridylate kinase: EEI45_06810.
(2) UDP <=> UTP. Reaction R00156. No gene is listed for this step.
(3) UTP => CTP. ATP + UTP + Ammonia <=> ADP + Orthophosphate + CTP (R00571, EC 6.3.4.2). Catalysed by CTP synthase: EEI45_02020. Alternatively: ATP + UTP + L-Glutamine + H2O <=> ADP + Orthophosphate + CTP + L-Glutamate (R00573, EC 6.3.4.2). Catalysed by CTP synthase: EEI45_02020.
(4) CTP <=> CDP. Reaction R00570. No gene is listed for this step.

[Further reactions]
L-Glutamate => L-Glutamyl-tRNA(Glu). tRNA(Glu) + L-Glutamate + ATP <=> L-Glutamyl-tRNA(Glu) + Diphosphate + AMP (R05578, EC 6.1.1.24). Catalysed by nondiscriminating glutamyl-tRNA synthetase: EEI45_01995.
Riboflavin => FMN. ATP + Riboflavin <=> ADP + FMN (R00549, EC 2.7.1.26). Catalysed by riboflavin kinase / FMN adenylyltransferase: EEI45_05705.
FMN => FAD. ATP + FMN <=> Diphosphate + FAD (R00161, EC 2.7.7.2). Catalysed by riboflavin kinase / FMN adenylyltransferase: EEI45_05705.
Adenylyl-[sulfur-carrier protein] => Thiocarboxy-[sulfur-carrier protein]. [Enzyme]-S-sulfanylcysteine + Adenylyl-[sulfur-carrier protein] + Reduced acceptor <=> AMP + Thiocarboxy-[sulfur-carrier protein] + [Enzyme]-cysteine + Acceptor (R07461, EC 2.8.1.4). Catalysed by tRNA uracil 4-sulfurtransferase: thiI (EEI45_07255).
D-Fructose 6-phosphate => D-Mannose 6-phosphate. D-Mannose 6-phosphate <=> D-Fructose 6-phosphate (R00772, EC 5.3.1.8). Catalysed by mannose-6-phosphate isomerase: EEI45_03160.
Dihydropteroate => Dihydrofolate. ATP + Dihydropteroate + L-Glutamate <=> ADP + Orthophosphate + Dihydrofolate (R02237, EC 6.3.2.12, 6.3.2.17). Catalysed by dihydrofolate synthase / folylpolyglutamate synthase: EEI45_02585.
Dihydrofolate <=> Tetrahydrofolate. Tetrahydrofolate + NAD+ <=> Dihydrofolate + NADH + H+ (R00936, EC 1.5.1.3). Catalysed by dihydrofolate reductase: EEI45_05190.
Dihydrofolate <=> Tetrahydrofolate. Tetrahydrofolate + NADP+ <=> Dihydrofolate + NADPH + H+ (R00939, EC 1.5.1.3). Catalysed by dihydrofolate reductase: EEI45_05190.
2-Dehydropantoate => (R)-Pantoate. (R)-Pantoate + NADP+ <=> 2-Dehydropantoate + NADPH + H+ (R02472, EC 1.1.1.169). Catalysed by 2-dehydropantoate 2-reductase: EEI45_00320.
Thiamine => Thiamin diphosphate. ATP + Thiamine <=> AMP + Thiamin diphosphate (R00619, EC 2.7.6.2). Catalysed by thiamine pyrophosphokinase: EEI45_05045.
Orotate + 5-Phospho-alpha-D-ribose 1-diphosphate => Orotidine 5'-phosphate. Orotidine 5'-phosphate + Diphosphate <=> Orotate + 5-Phospho-alpha-D-ribose 1-diphosphate (R01870, EC 2.4.2.10). Catalysed by orotate phosphoribosyltransferase: EEI45_01565.
Orotidine 5'-phosphate => UMP. Orotidine 5'-phosphate <=> UMP + CO2 (R00965, EC 4.1.1.23). Catalysed by orotidine-5'-phosphate decarboxylase: EEI45_01560.
3-Aminopropanal => beta-Alanine. 3-Aminopropanal + NAD+ + H2O <=> beta-Alanine + NADH + H+ (R00904, EC 1.2.1.3). Catalysed by aldehyde dehydrogenase (NAD+): EEI45_01865.
NAD+ => NADP+. ATP + NAD+ <=> ADP + NADP+ (R00104, EC 2.7.1.23). Catalysed by NAD+ kinase: EEI45_01475.
Dihydrofolate <=> Folate. Dihydrofolate + NAD+ <=> Folate + NADH + H+ (R02235, EC 1.5.1.3). Catalysed by dihydrofolate reductase: EEI45_05190.
Folate => Tetrahydrofolate. Tetrahydrofolate + 2 NAD+ <=> Folate + 2 NADH + 2 H+ (R00937, EC 1.5.1.3). Catalysed by dihydrofolate reductase: EEI45_05190.
Tetrahydrofolate <=> THF-L-glutamate. ATP + Tetrahydrofolate + L-Glutamate <=> ADP + Orthophosphate + THF-L-glutamate (R00942, EC 6.3.2.17). Catalysed by dihydrofolate synthase / folylpolyglutamate synthase: EEI45_02585.
Folate => Tetrahydrofolate. Tetrahydrofolate + 2 NADP+ <=> Folate + 2 NADPH + 2 H+ (R00940, EC 1.5.1.3). Catalysed by dihydrofolate reductase: EEI45_05190.
Dihydrofolate <=> Folate. Dihydrofolate + NADP+ <=> Folate + NADPH + H+ (R02236, EC 1.5.1.3). Catalysed by dihydrofolate reductase: EEI45_05190.
Enzyme N6-(dihydrolipoyl)lysine <=> Enzyme N6-(lipoyl)lysine. Enzyme N6-(dihydrolipoyl)lysine + NAD+ <=> Enzyme N6-(lipoyl)lysine + NADH + H+ (R07618, EC 1.8.1.4). Catalysed by dihydrolipoyl dehydrogenase: lpdA (EEI45_07720).
L-Methionine => S-Adenosyl-L-methionine. Orthophosphate + Diphosphate + S-Adenosyl-L-methionine <=> ATP + L-Methionine + H2O (R00177, EC 2.5.1.6). Catalysed by S-adenosylmethionine synthetase: metK (EEI45_07040).
Nicotinamide => Nicotinate. Nicotinamide + H2O <=> Nicotinate + Ammonia (R01268, EC 3.5.1.19). Catalysed by nicotinamidase/pyrazinamidase: EEI45_04610.
Octanoic acid => [Lipoyl-carrier protein E2]-N6-octanoyl-L-lysine. ATP + Octanoic acid + Lipoyl-carrier protein E2 <=> [Lipoyl-carrier protein E2]-N6-octanoyl-L-lysine + AMP + Diphosphate (R12429, EC 6.3.1.20). Catalysed by lipoate---protein ligase: EEI45_07740.
7,8-Dihydrobiopterin => Tetrahydrobiopterin. Tetrahydrobiopterin + NADP+ <=> 7,8-Dihydrobiopterin + NADPH + H+ (R11765, EC 1.5.1.3). Catalysed by dihydrofolate reductase: EEI45_05190.
THF-polyglutamate <=> THF-polyglutamate. ATP + THF-polyglutamate(n) + L-Glutamate <=> ADP + Orthophosphate + THF-polyglutamate(n+1) (R04241, EC 6.3.2.17). Catalysed by dihydrofolate synthase / folylpolyglutamate synthase: EEI45_02585.

The pathway described above: Biosynthesis of cofactors - Erysipelothrix piscisicarius
KEGG pathway eri01240
Class: Pathway map

[Modules complete in this genome]
C1-unit interconversion, prokaryotes (M00140)
Coenzyme A biosynthesis, pantothenate => CoA (M00120)
